AGORA2 Clostridium botulinum B1 str Okra: Pentose and glucuronate interconversions
Organism: Clostridium botulinum B1 str Okra
11 reactions and 19 genes.

- D-Arabinonate <-> 2-Dehydro-3-deoxy-D-xylonate + Water in the cytosol. D-Arabinonate hydro-lyase, encoded by WP_003402004.1 or WP_003403264.1.
- L-arabinitol + Nicotinamide adenine dinucleotide phosphate <-> L-arabinose + proton + Nicotinamide adenine dinucleotide phosphate - reduced in the cytosol. L-arabinitol:NADP oxidoreductase (EC 1.1.1.21), encoded by CLD_RS17160 or CLD_RS05180.
- L-arabinose <-> L-Ribulose in the cytosol. L-arabinose isomerase (EC 5.3.1.4), encoded by WP_003391690.1 or CLD_RS02390 or CLD_RS01465.
- 2-Dehydro-3-deoxy-D-gluconate + ATP -> 2-Dehydro-3-deoxy-D-gluconate 6-phosphate + ADP + proton in the cytosol. 2-dehydro-3-deoxygluconokinase (EC 2.7.1.178, 2.7.1.45), encoded by CLD_RS01795 or (CLD_RS02620 or CLD_RS04155).
- ATP + D-Galacturonate <-> ADP + D-Galacturonate 1-phosphate in the cytosol. ATP:D-galacturonate 1-phosphotransferase, encoded by WP_015957949.1 or CLD_RS01185.
- D-glucuronate <-> D-Fructuronate in the cytosol. glucuronate isomerase (D-glucuronate) (EC 5.3.1.12), encoded by CLD_RS18920.
- D-Galacturonate <-> D-Tagaturonate in the cytosol. glucuronate isomerase (D-galacturonate) (EC 5.3.1.12), encoded by CLD_RS18920.
- proton + (R)-lactaldehyde + Nicotinamide adenine dinucleotide phosphate - reduced <-> (R)-propane-1,2-diol + Nicotinamide adenine dinucleotide phosphate in the cytosol. Lacaldehyde reductase (R-propane-1,2-diol forming), NADPH (EC 1.1.1.21), encoded by CLD_RS10475.
- L-Ribulose 5-phosphate <-> L-Xylulose 5-phosphate in the cytosol. L-ribulose-5-phosphate 3-epimerase (EC 5.1.3.22, 5.-.-.-), encoded by 498213.7.2533_38.peg.
- Undecaprenyl phosphate + UDP-D-galactose(2-) <-> alpha-D-Galactosyl-diphosphoundecaprenol + UMP in the cytosol. UDP galactose:undecaprenyl-phosphate galactose phosphotransferase, encoded by CLD_RS15690 or CLD_RS13580.
- aldehydo-D-xylose <-> D-xylulose in the cytosol. xylose isomerase (EC 5.3.1.5), encoded by CLD_RS16705 or WP_003400666.1.

Genes: WP_003402004.1, WP_003403264.1, CLD_RS17160, CLD_RS05180, WP_003391690.1, CLD_RS02390, CLD_RS01465, CLD_RS01795, CLD_RS02620, CLD_RS04155, WP_015957949.1, CLD_RS01185, CLD_RS18920, CLD_RS10475, 498213.7.2533_38.peg, CLD_RS15690, CLD_RS13580, CLD_RS16705, WP_003400666.1